# Fatty acid metabolism - Streptococcus rubneri
KEGG pathway srun01212
Organism: Streptococcus rubneri (Prokaryotes > Bacteria > Bacilli > Streptococcus)
The steps and any description are KEGG's general ones. This genome's genes are matched to them by orthology.
Only part of this genome's gene assignments is listed here.
Class: Pathway map

Fatty acid biosynthesis, elongation (module M00083, complete in this genome)
Step 1: Acetyl-[acyl-carrier protein] + Malonyl-[acyl-carrier protein] => Acetoacetyl-[acp]. Acetyl-[acyl-carrier protein] + Malonyl-[acyl-carrier protein] <=> Acetoacetyl-[acp] + CO2 + Acyl-carrier protein (R04355, EC 2.3.1.179). Catalysed by 3-oxoacyl-[acyl-carrier-protein] synthase II: fabF (LPB404_02850).
Step 2: Acetoacetyl-[acp] => (3R)-3-Hydroxybutanoyl-[acyl-carrier protein]. (3R)-3-Hydroxybutanoyl-[acyl-carrier protein] + NADP+ <=> Acetoacetyl-[acp] + NADPH + H+ (R04533, EC 1.1.1.100). Catalysed by 3-oxoacyl-[acyl-carrier protein] reductase: fabG (LPB404_02845), LPB404_03745.
Step 3: (3R)-3-Hydroxybutanoyl-[acyl-carrier protein] => But-2-enoyl-[acyl-carrier protein]. (3R)-3-Hydroxybutanoyl-[acyl-carrier protein] <=> But-2-enoyl-[acyl-carrier protein] + H2O (R04428, EC 4.2.1.59). Catalysed by 3-hydroxyacyl-[acyl-carrier-protein] dehydratase: fabZ (LPB404_02860).
Step 4: But-2-enoyl-[acyl-carrier protein] => Butyryl-[acp]. Butyryl-[acp] + NAD+ <=> But-2-enoyl-[acyl-carrier protein] + NADH + H+ (R04429, EC 1.3.1.9). Catalysed by enoyl-[acyl-carrier protein] reductase II: fabK (LPB404_02835).
Step 5: Butyryl-[acp] + Malonyl-[acyl-carrier protein] => 3-Oxohexanoyl-[acp]. Butyryl-[acp] + Malonyl-[acyl-carrier protein] <=> 3-Oxohexanoyl-[acp] + CO2 + Acyl-carrier protein (R04952, EC 2.3.1.179). Catalysed by 3-oxoacyl-[acyl-carrier-protein] synthase II: fabF.
Step 6: 3-Oxohexanoyl-[acp] => (3R)-3-Hydroxyhexanoyl-[acyl-carrier protein]. (3R)-3-Hydroxyhexanoyl-[acyl-carrier protein] + NADP+ <=> 3-Oxohexanoyl-[acp] + NADPH + H+ (R04953, EC 1.1.1.100). Catalysed by 3-oxoacyl-[acyl-carrier protein] reductase: fabG, LPB404_03745.
Step 7: (3R)-3-Hydroxyhexanoyl-[acyl-carrier protein] => trans-Hex-2-enoyl-[acp]. (3R)-3-Hydroxyhexanoyl-[acyl-carrier protein] <=> trans-Hex-2-enoyl-[acp] + H2O (R04954, EC 4.2.1.59). Catalysed by 3-hydroxyacyl-[acyl-carrier-protein] dehydratase: fabZ.
Step 8: trans-Hex-2-enoyl-[acp] => Hexanoyl-[acp]. Hexanoyl-[acp] + NAD+ <=> trans-Hex-2-enoyl-[acp] + NADH + H+ (R04955, EC 1.3.1.9). Catalysed by enoyl-[acyl-carrier protein] reductase II: fabK.
Step 9: Hexanoyl-[acp] + Malonyl-[acyl-carrier protein] => 3-Oxooctanoyl-[acp]. Hexanoyl-[acp] + Malonyl-[acyl-carrier protein] <=> 3-Oxooctanoyl-[acp] + CO2 + Acyl-carrier protein (R04957, EC 2.3.1.179). Catalysed by 3-oxoacyl-[acyl-carrier-protein] synthase II: fabF.
Step 10: 3-Oxooctanoyl-[acp] => (3R)-3-Hydroxyoctanoyl-[acyl-carrier protein]. (3R)-3-Hydroxyoctanoyl-[acyl-carrier protein] + NADP+ <=> 3-Oxooctanoyl-[acp] + NADPH + H+ (R04536, EC 1.1.1.100). Catalysed by 3-oxoacyl-[acyl-carrier protein] reductase: fabG, LPB404_03745.
Step 11: (3R)-3-Hydroxyoctanoyl-[acyl-carrier protein] => trans-Oct-2-enoyl-[acp]. (3R)-3-Hydroxyoctanoyl-[acyl-carrier protein] <=> trans-Oct-2-enoyl-[acp] + H2O (R04537, EC 4.2.1.59). Catalysed by 3-hydroxyacyl-[acyl-carrier-protein] dehydratase: fabZ.
Step 12: trans-Oct-2-enoyl-[acp] => Octanoyl-[acp]. Octanoyl-[acp] + NAD+ <=> trans-Oct-2-enoyl-[acp] + NADH + H+ (R04958, EC 1.3.1.9). Catalysed by enoyl-[acyl-carrier protein] reductase II: fabK.
Step 13: Octanoyl-[acp] + Malonyl-[acyl-carrier protein] => 3-Oxodecanoyl-[acp]. Octanoyl-[acp] + Malonyl-[acyl-carrier protein] <=> 3-Oxodecanoyl-[acp] + CO2 + Acyl-carrier protein (R04960, EC 2.3.1.179). Catalysed by 3-oxoacyl-[acyl-carrier-protein] synthase II: fabF.
Step 14: 3-Oxodecanoyl-[acp] => (3R)-3-Hydroxydecanoyl-[acyl-carrier protein]. (3R)-3-Hydroxydecanoyl-[acyl-carrier protein] + NADP+ <=> 3-Oxodecanoyl-[acp] + NADPH (R04534, EC 1.1.1.100). Catalysed by 3-oxoacyl-[acyl-carrier protein] reductase: fabG, LPB404_03745.
Step 15: (3R)-3-Hydroxydecanoyl-[acyl-carrier protein] => trans-Dec-2-enoyl-[acp]. (3R)-3-Hydroxydecanoyl-[acyl-carrier protein] <=> trans-Dec-2-enoyl-[acp] + H2O (R04535, EC 4.2.1.59). Catalysed by 3-hydroxyacyl-[acyl-carrier-protein] dehydratase: fabZ.
Step 16: trans-Dec-2-enoyl-[acp] => Decanoyl-[acp]. Decanoyl-[acp] + NAD+ <=> trans-Dec-2-enoyl-[acp] + NADH + H+ (R04961, EC 1.3.1.9). Catalysed by enoyl-[acyl-carrier protein] reductase II: fabK.
Step 17: Decanoyl-[acp] + Malonyl-[acyl-carrier protein] => 3-Oxododecanoyl-[acp]. Decanoyl-[acp] + Malonyl-[acyl-carrier protein] <=> 3-Oxododecanoyl-[acp] + CO2 + Acyl-carrier protein (R04963, EC 2.3.1.179). Catalysed by 3-oxoacyl-[acyl-carrier-protein] synthase II: fabF.
Step 18: 3-Oxododecanoyl-[acp] => (3R)-3-Hydroxydodecanoyl-[acyl-carrier protein]. (3R)-3-Hydroxydodecanoyl-[acyl-carrier protein] + NADP+ <=> 3-Oxododecanoyl-[acp] + NADPH + H+ (R04964, EC 1.1.1.100). Catalysed by 3-oxoacyl-[acyl-carrier protein] reductase: fabG, LPB404_03745.
Step 19: (3R)-3-Hydroxydodecanoyl-[acyl-carrier protein] => trans-Dodec-2-enoyl-[acp]. (3R)-3-Hydroxydodecanoyl-[acyl-carrier protein] <=> trans-Dodec-2-enoyl-[acp] + H2O (R04965, EC 4.2.1.59). Catalysed by 3-hydroxyacyl-[acyl-carrier-protein] dehydratase: fabZ.
Step 20: trans-Dodec-2-enoyl-[acp] => Dodecanoyl-[acyl-carrier protein]. Dodecanoyl-[acyl-carrier protein] + NAD+ <=> trans-Dodec-2-enoyl-[acp] + NADH + H+ (R04724, EC 1.3.1.9). Catalysed by enoyl-[acyl-carrier protein] reductase II: fabK.
Step 21: Dodecanoyl-[acyl-carrier protein] + Malonyl-[acyl-carrier protein] => 3-Oxotetradecanoyl-[acp]. Dodecanoyl-[acyl-carrier protein] + Malonyl-[acyl-carrier protein] <=> 3-Oxotetradecanoyl-[acp] + CO2 + Acyl-carrier protein (R04726, EC 2.3.1.179). Catalysed by 3-oxoacyl-[acyl-carrier-protein] synthase II: fabF.
Step 22: 3-Oxotetradecanoyl-[acp] => (3R)-3-Hydroxytetradecanoyl-[acyl-carrier protein]. (3R)-3-Hydroxytetradecanoyl-[acyl-carrier protein] + NADP+ <=> 3-Oxotetradecanoyl-[acp] + NADPH + H+ (R04566, EC 1.1.1.100). Catalysed by 3-oxoacyl-[acyl-carrier protein] reductase: fabG, LPB404_03745.
Step 23: (3R)-3-Hydroxytetradecanoyl-[acyl-carrier protein] => trans-Tetradec-2-enoyl-[acp]. (3R)-3-Hydroxytetradecanoyl-[acyl-carrier protein] <=> trans-Tetradec-2-enoyl-[acp] + H2O (R04568, EC 4.2.1.59). Catalysed by 3-hydroxyacyl-[acyl-carrier-protein] dehydratase: fabZ.
Step 24: trans-Tetradec-2-enoyl-[acp] => Tetradecanoyl-[acp]. Tetradecanoyl-[acp] + NAD+ <=> trans-Tetradec-2-enoyl-[acp] + NADH + H+ (R04966, EC 1.3.1.9). Catalysed by enoyl-[acyl-carrier protein] reductase II: fabK.
Step 25: Tetradecanoyl-[acp] + Malonyl-[acyl-carrier protein] => 3-Oxohexadecanoyl-[acp]. Tetradecanoyl-[acp] + Malonyl-[acyl-carrier protein] <=> 3-Oxohexadecanoyl-[acp] + CO2 + Acyl-carrier protein (R04968, EC 2.3.1.179). Catalysed by 3-oxoacyl-[acyl-carrier-protein] synthase II: fabF.
Step 26: 3-Oxohexadecanoyl-[acp] => (3R)-3-Hydroxypalmitoyl-[acyl-carrier protein]. (3R)-3-Hydroxypalmitoyl-[acyl-carrier protein] + NADP+ <=> 3-Oxohexadecanoyl-[acp] + NADPH + H+ (R04543, EC 1.1.1.100). Catalysed by 3-oxoacyl-[acyl-carrier protein] reductase: fabG, LPB404_03745.
Step 27: (3R)-3-Hydroxypalmitoyl-[acyl-carrier protein] => trans-Hexadec-2-enoyl-[acp]. (3R)-3-Hydroxypalmitoyl-[acyl-carrier protein] <=> trans-Hexadec-2-enoyl-[acp] + H2O (R04544, EC 4.2.1.59). Catalysed by 3-hydroxyacyl-[acyl-carrier-protein] dehydratase: fabZ.
Step 28: trans-Hexadec-2-enoyl-[acp] => Hexadecanoyl-[acp]. Hexadecanoyl-[acp] + NAD+ <=> trans-Hexadec-2-enoyl-[acp] + NADH + H+ (R04969, EC 1.3.1.9). Catalysed by enoyl-[acyl-carrier protein] reductase II: fabK.

Fatty acid biosynthesis, initiation (module M00082, complete in this genome)
Step 1: Acetyl-CoA => Malonyl-CoA. ATP + Acetyl-CoA + HCO3- <=> ADP + Orthophosphate + Malonyl-CoA (R00742, EC 6.4.1.2). Catalysed by acetyl-CoA carboxylase, biotin carboxylase subunit: LPB404_02865; acetyl-CoA carboxylase carboxyl transferase subunit alpha: LPB404_02875; acetyl-CoA carboxylase carboxyl transferase subunit beta: accD (LPB404_02870); acetyl-CoA carboxylase biotin carboxyl carrier protein: accB (LPB404_02855).
Step 2: Malonyl-CoA => Malonyl-[acyl-carrier protein]. Malonyl-CoA + Acyl-carrier protein <=> CoA + Malonyl-[acyl-carrier protein] (R01626, EC 2.3.1.39). Catalysed by [acyl-carrier-protein] S-malonyltransferase: fabD (LPB404_02840).
Step 3: From the substrate of step 1: Acetyl-CoA => Acetyl-[acyl-carrier protein]. Reaction R01624.
Step 4: Acetyl-[acyl-carrier protein] + Malonyl-[acyl-carrier protein] => Acetoacetyl-[acp]. Reaction R04355 (fabF), as in step 1 of module M00083.
* Alternative to steps 3-4: Acetyl-CoA + Malonyl-[acyl-carrier protein] => Acetoacetyl-[acp]. Acetyl-CoA + Malonyl-[acyl-carrier protein] <=> Acetoacetyl-[acp] + CoA + CO2 (R10707, EC 2.3.1.180). Catalysed by 3-oxoacyl-[acyl-carrier-protein] synthase III: LPB404_02825.

Further reactions
* Hexadecanoyl-[acp] => 3-Oxostearoyl-[acp]. Hexadecanoyl-[acp] + Malonyl-[acyl-carrier protein] <=> 3-Oxostearoyl-[acp] + Acyl-carrier protein + CO2 (R07762, EC 2.3.1.179). Catalysed by 3-oxoacyl-[acyl-carrier-protein] synthase II: fabF.
* 3-Oxostearoyl-[acp] => (3R)-3-Hydroxyoctadecanoyl-[acyl-carrier protein]. 3-Oxostearoyl-[acp] + NADPH + H+ <=> (3R)-3-Hydroxyoctadecanoyl-[acyl-carrier protein] + NADP+ (R07763, EC 1.1.1.100). Catalysed by 3-oxoacyl-[acyl-carrier protein] reductase: fabG, LPB404_03745.
* (3R)-3-Hydroxyoctadecanoyl-[acyl-carrier protein] => (2E)-Octadecenoyl-[acp]. (3R)-3-Hydroxyoctadecanoyl-[acyl-carrier protein] <=> (2E)-Octadecenoyl-[acp] + H2O (R07764, EC 2.3.1.-, 4.2.1.-). Catalysed by 3-hydroxyacyl-[acyl-carrier-protein] dehydratase: fabZ.
* (2E)-Octadecenoyl-[acp] => Octadecanoyl-[acyl-carrier protein]. (2E)-Octadecenoyl-[acp] + NADH + H+ <=> Octadecanoyl-[acyl-carrier protein] + NAD+ (R07765, EC 1.3.1.9). Catalysed by enoyl-[acyl-carrier protein] reductase II: fabK.

Modules complete in this genome
* Fatty acid biosynthesis, initiation (M00082)
* Fatty acid biosynthesis, elongation (M00083)
